# Fatty acid degradation - Burkholderia pseudomallei MSHR146
KEGG pathway bpsu00071
Organism: Burkholderia pseudomallei MSHR146 (Prokaryotes > Bacteria > Betaproteobacteria > Burkholderia)
Genes are placed on KEGG's reference pathway by orthology. The organism may not use every step.
Class: Metabolism > Lipid metabolism

[beta-Oxidation (module M00087, complete in this genome)]
Step 1: Palmitoyl-CoA => trans-Hexadec-2-enoyl-CoA. Palmitoyl-CoA + FAD <=> trans-Hexadec-2-enoyl-CoA + FADH2 (R01279, EC 1.3.8.7). Catalysed by acyl-CoA dehydrogenase: BBN_2936, BBN_5504, BBN_2348, BBN_3047, BBN_5320.
Step 2: trans-Hexadec-2-enoyl-CoA <=> (S)-3-Hydroxyhexadecanoyl-CoA. (S)-3-Hydroxyhexadecanoyl-CoA <=> trans-Hexadec-2-enoyl-CoA + H2O (R04738, EC 4.2.1.17). Catalysed by enoyl-CoA hydratase: BBN_382; 3-hydroxyacyl-CoA dehydrogenase / enoyl-CoA hydratase / 3-hydroxybutyryl-CoA epimerase: BBN_3462.
Step 3: (S)-3-Hydroxyhexadecanoyl-CoA <=> 3-Oxopalmitoyl-CoA. (S)-3-Hydroxyhexadecanoyl-CoA + NAD+ <=> 3-Oxopalmitoyl-CoA + NADH + H+ (R04737, EC 1.1.1.35). Catalysed by 3-hydroxyacyl-CoA dehydrogenase / enoyl-CoA hydratase / 3-hydroxybutyryl-CoA epimerase: BBN_3462; 3-hydroxyacyl-CoA dehydrogenase: BBN_1417, BBN_2901, BBN_3113.
Step 4: 3-Oxopalmitoyl-CoA <=> Tetradecanoyl-CoA + Acetyl-CoA. Tetradecanoyl-CoA + Acetyl-CoA <=> CoA + 3-Oxopalmitoyl-CoA (R03991, EC 2.3.1.16). Catalysed by acetyl-CoA acyltransferase: BBN_2900.
Step 5: Tetradecanoyl-CoA => trans-Tetradec-2-enoyl-CoA. Tetradecanoyl-CoA + FAD <=> trans-Tetradec-2-enoyl-CoA + FADH2 (R03990, EC 1.3.8.7). Catalysed by acyl-CoA dehydrogenase: BBN_2936, BBN_5504, BBN_2348, BBN_3047, BBN_5320.
Step 6: trans-Tetradec-2-enoyl-CoA <=> (S)-3-Hydroxytetradecanoyl-CoA. (S)-3-Hydroxytetradecanoyl-CoA <=> trans-Tetradec-2-enoyl-CoA + H2O (R04740, EC 4.2.1.17). Catalysed by enoyl-CoA hydratase: BBN_382; 3-hydroxyacyl-CoA dehydrogenase / enoyl-CoA hydratase / 3-hydroxybutyryl-CoA epimerase: BBN_3462.
Step 7: (S)-3-Hydroxytetradecanoyl-CoA <=> 3-Oxotetradecanoyl-CoA. (S)-3-Hydroxytetradecanoyl-CoA + NAD+ <=> 3-Oxotetradecanoyl-CoA + NADH (R04739, EC 1.1.1.35). Catalysed by 3-hydroxyacyl-CoA dehydrogenase / enoyl-CoA hydratase / 3-hydroxybutyryl-CoA epimerase: BBN_3462; 3-hydroxyacyl-CoA dehydrogenase: BBN_1417, BBN_2901, BBN_3113.
Step 8: 3-Oxotetradecanoyl-CoA <=> Lauroyl-CoA + Acetyl-CoA. Lauroyl-CoA + Acetyl-CoA <=> CoA + 3-Oxotetradecanoyl-CoA (R03858, EC 2.3.1.16). Catalysed by acetyl-CoA acyltransferase: BBN_2900.
Step 9: Lauroyl-CoA => 2-trans-Dodecenoyl-CoA. Lauroyl-CoA + FAD <=> 2-trans-Dodecenoyl-CoA + FADH2 (R03857, EC 1.3.8.7). Catalysed by acyl-CoA dehydrogenase: BBN_2936, BBN_5504, BBN_2348, BBN_3047, BBN_5320.
Step 10: 2-trans-Dodecenoyl-CoA <=> (S)-3-Hydroxydodecanoyl-CoA. (S)-3-Hydroxydodecanoyl-CoA <=> 2-trans-Dodecenoyl-CoA + H2O (R04170, EC 4.2.1.17). Catalysed by enoyl-CoA hydratase: BBN_382; 3-hydroxyacyl-CoA dehydrogenase / enoyl-CoA hydratase / 3-hydroxybutyryl-CoA epimerase: BBN_3462.
Step 11: (S)-3-Hydroxydodecanoyl-CoA <=> 3-Oxododecanoyl-CoA. (S)-3-Hydroxydodecanoyl-CoA + NAD+ <=> 3-Oxododecanoyl-CoA + NADH + H+ (R04741, EC 1.1.1.35). Catalysed by 3-hydroxyacyl-CoA dehydrogenase / enoyl-CoA hydratase / 3-hydroxybutyryl-CoA epimerase: BBN_3462; 3-hydroxyacyl-CoA dehydrogenase: BBN_1417, BBN_2901, BBN_3113.
Step 12: 3-Oxododecanoyl-CoA <=> Decanoyl-CoA + Acetyl-CoA. Decanoyl-CoA + Acetyl-CoA <=> CoA + 3-Oxododecanoyl-CoA (R04742, EC 2.3.1.16). Catalysed by acetyl-CoA acyltransferase: BBN_2900.
Step 13: Decanoyl-CoA => trans-Dec-2-enoyl-CoA. Decanoyl-CoA + FAD <=> trans-Dec-2-enoyl-CoA + FADH2 (R04754, EC 1.3.8.7). Catalysed by acyl-CoA dehydrogenase: BBN_2936, BBN_5504, BBN_2348, BBN_3047, BBN_5320.
Step 14: trans-Dec-2-enoyl-CoA <=> (S)-Hydroxydecanoyl-CoA. (S)-Hydroxydecanoyl-CoA <=> trans-Dec-2-enoyl-CoA + H2O (R04744, EC 4.2.1.17). Catalysed by enoyl-CoA hydratase: BBN_382; 3-hydroxyacyl-CoA dehydrogenase / enoyl-CoA hydratase / 3-hydroxybutyryl-CoA epimerase: BBN_3462.
Step 15: (S)-Hydroxydecanoyl-CoA <=> 3-Oxodecanoyl-CoA. (S)-Hydroxydecanoyl-CoA + NAD+ <=> 3-Oxodecanoyl-CoA + NADH + H+ (R04743, EC 1.1.1.35). Catalysed by 3-hydroxyacyl-CoA dehydrogenase: BBN_1417, BBN_2901, BBN_3113.
Step 16: 3-Oxodecanoyl-CoA <=> Octanoyl-CoA + Acetyl-CoA. Octanoyl-CoA + Acetyl-CoA <=> CoA + 3-Oxodecanoyl-CoA (R03778, EC 2.3.1.16). Catalysed by acetyl-CoA acyltransferase: BBN_2900.
Step 17: Octanoyl-CoA => trans-Oct-2-enoyl-CoA. Octanoyl-CoA + FAD <=> trans-Oct-2-enoyl-CoA + FADH2 (R03777, EC 1.3.8.7). Catalysed by acyl-CoA dehydrogenase: BBN_2936, BBN_5504, BBN_2348, BBN_3047, BBN_5320.
Step 18: trans-Oct-2-enoyl-CoA <=> (S)-3-Hydroxyoctanoyl-CoA. (S)-3-Hydroxyoctanoyl-CoA <=> trans-Oct-2-enoyl-CoA + H2O (R04746, EC 4.2.1.17). Catalysed by enoyl-CoA hydratase: BBN_382; 3-hydroxyacyl-CoA dehydrogenase / enoyl-CoA hydratase / 3-hydroxybutyryl-CoA epimerase: BBN_3462.
Step 19: (S)-3-Hydroxyoctanoyl-CoA <=> 3-Oxooctanoyl-CoA. (S)-3-Hydroxyoctanoyl-CoA + NAD+ <=> 3-Oxooctanoyl-CoA + NADH + H+ (R04745, EC 1.1.1.35). Catalysed by 3-hydroxyacyl-CoA dehydrogenase / enoyl-CoA hydratase / 3-hydroxybutyryl-CoA epimerase: BBN_3462; 3-hydroxyacyl-CoA dehydrogenase: BBN_1417, BBN_2901, BBN_3113.
Step 20: 3-Oxooctanoyl-CoA <=> Hexanoyl-CoA + Acetyl-CoA. Hexanoyl-CoA + Acetyl-CoA <=> CoA + 3-Oxooctanoyl-CoA (R04747, EC 2.3.1.16). Catalysed by acetyl-CoA acyltransferase: BBN_2900.
Step 21: Hexanoyl-CoA => trans-Hex-2-enoyl-CoA. Hexanoyl-CoA + FAD <=> trans-Hex-2-enoyl-CoA + FADH2 (R04751, EC 1.3.8.7). Catalysed by acyl-CoA dehydrogenase: BBN_2936, BBN_5504, BBN_2348, BBN_3047, BBN_5320.
Step 22: trans-Hex-2-enoyl-CoA <=> (S)-Hydroxyhexanoyl-CoA. (S)-Hydroxyhexanoyl-CoA <=> trans-Hex-2-enoyl-CoA + H2O (R04749, EC 4.2.1.17). Catalysed by enoyl-CoA hydratase: BBN_382; 3-hydroxyacyl-CoA dehydrogenase / enoyl-CoA hydratase / 3-hydroxybutyryl-CoA epimerase: BBN_3462.
Step 23: (S)-Hydroxyhexanoyl-CoA <=> 3-Oxohexanoyl-CoA. (S)-Hydroxyhexanoyl-CoA + NAD+ <=> 3-Oxohexanoyl-CoA + NADH + H+ (R04748, EC 1.1.1.35). Catalysed by 3-hydroxyacyl-CoA dehydrogenase / enoyl-CoA hydratase / 3-hydroxybutyryl-CoA epimerase: BBN_3462; 3-hydroxyacyl-CoA dehydrogenase: BBN_1417, BBN_2901, BBN_3113.
Step 24: 3-Oxohexanoyl-CoA <=> Butanoyl-CoA + Acetyl-CoA. Acetyl-CoA + Butanoyl-CoA <=> CoA + 3-Oxohexanoyl-CoA (R01177, EC 2.3.1.16, 2.3.1.9). Catalysed by acetyl-CoA C-acetyltransferase: BBN_1530, BBN_1535, BBN_1419, BBN_3463, BBN_3161; acetyl-CoA acyltransferase: BBN_2900.
Step 25: Butanoyl-CoA => Crotonoyl-CoA. Butanoyl-CoA + FAD <=> FADH2 + Crotonoyl-CoA (R01175, EC 1.3.8.7). Catalysed by acyl-CoA dehydrogenase: BBN_2936, BBN_5504, BBN_2348, BBN_3047, BBN_5320.
Step 26: Crotonoyl-CoA <=> (S)-3-Hydroxybutanoyl-CoA. (S)-3-Hydroxybutanoyl-CoA <=> Crotonoyl-CoA + H2O (R03026, EC 4.2.1.17). Catalysed by enoyl-CoA hydratase: BBN_382; 3-hydroxyacyl-CoA dehydrogenase / enoyl-CoA hydratase / 3-hydroxybutyryl-CoA epimerase: BBN_3462.
Step 27: (S)-3-Hydroxybutanoyl-CoA <=> Acetoacetyl-CoA. (S)-3-Hydroxybutanoyl-CoA + NAD+ <=> Acetoacetyl-CoA + NADH + H+ (R01975, EC 1.1.1.35). Catalysed by 3-hydroxyacyl-CoA dehydrogenase / enoyl-CoA hydratase / 3-hydroxybutyryl-CoA epimerase: BBN_3462; 3-hydroxyacyl-CoA dehydrogenase: BBN_1417, BBN_2901, BBN_3113.
Step 28: Acetoacetyl-CoA <=> Acetyl-CoA. 2 Acetyl-CoA <=> CoA + Acetoacetyl-CoA (R00238, EC 2.3.1.16, 2.3.1.9). Catalysed by acetyl-CoA C-acetyltransferase: BBN_1530, BBN_1535, BBN_1419, BBN_3463, BBN_3161; acetyl-CoA acyltransferase: BBN_2900.

[Further reactions]
Hexadecanoic acid <=> Palmitoyl-CoA. ATP + Hexadecanoic acid + CoA <=> AMP + Palmitoyl-CoA + Diphosphate (R01280, EC 6.2.1.3). Catalysed by long-chain-fatty-acid---CoA ligase: BBN_392, fadD (BBN_1878), BBN_2707, BBN_5511.
(S)-3-Hydroxybutanoyl-CoA <=> (R)-3-Hydroxybutanoyl-CoA (R03276, EC 5.1.2.3). Catalysed by 3-hydroxyacyl-CoA dehydrogenase / enoyl-CoA hydratase / 3-hydroxybutyryl-CoA epimerase: BBN_3462.
Glutaryl-CoA => Crotonoyl-CoA. Glutaryl-CoA + FAD <=> FADH2 + Crotonoyl-CoA + CO2 (R02487, EC 1.3.8.6). Catalysed by glutaryl-CoA dehydrogenase: BBN_692.
Primary alcohol <=> Aldehyde. Primary alcohol + NAD+ <=> Aldehyde + NADH + H+ (R00623, EC 1.1.1.1). Catalysed by S-(hydroxymethyl)glutathione dehydrogenase / alcohol dehydrogenase: BBN_2751; alcohol dehydrogenase, propanol-preferring: BBN_5384, BBN_5411; alcohol dehydrogenase: BBN_1626.
Aldehyde <=> Fatty acid. Aldehyde + NAD+ + H2O <=> Fatty acid + NADH + H+ (R00631, EC 1.2.1.3). Catalysed by aldehyde dehydrogenase (NAD+): BBN_1545, BBN_2551.
Fatty acid => omega-Hydroxy fatty acid. Fatty acid + Oxygen + 2 Reduced rubredoxin + 2 H+ <=> omega-Hydroxy fatty acid + 2 Oxidized rubredoxin + H2O (R01347, EC 1.14.15.3). Catalysed by alkane 1-monooxygenase: BBN_1088.
Oxidized rubredoxin => Reduced rubredoxin. 2 Reduced rubredoxin + NAD+ + H+ <=> 2 Oxidized rubredoxin + NADH (R02000, EC 1.18.1.3). Catalysed by 3-phenylpropionate/trans-cinnamate dioxygenase ferredoxin reductase component: BBN_4365.
Reduced rubredoxin + Alkane => Primary alcohol + Oxidized rubredoxin. Alkane + 2 Reduced rubredoxin + Oxygen + 2 H+ <=> 2 Oxidized rubredoxin + Primary alcohol + H2O (R02281, EC 1.14.15.3). Catalysed by alkane 1-monooxygenase: BBN_1088.

[Modules complete in this genome]
beta-Oxidation, acyl-CoA synthesis (M00086)
beta-Oxidation (M00087)
